Path2Models BMID000000142815: Lysine biosynthesis
Organism: Helicobacter pylori Rif1
13 reactions and 11 genes.
The model assigns no subsystems; reactions are grouped by the KEGG pathway of their KEGG reaction, so a group may be only a fragment of its pathway. Arrows are two-way because the pipeline did not curate directions.

reaction | equation | compartment | EC | gene rule | PMID
MNXR861_i: ATP:L-aspartate 4-phosphotransferase | ATP + L-aspartate(1-) ⇌ 4-phosphonato-L-aspartic acid(2-) + ADP | intracellular | 2.7.2.4 | C695_06355 | -
MNXR832_i: L-Aspartate-4-semialdehyde:NADP+ oxidoreductase (phosphorylating) | H(+) + 4-phosphonato-L-aspartic acid(2-) + NADPH ⇌ L-aspartate 4-semialdehyde + NADP(+) + phosphate | intracellular | 1.2.1.11 | C695_06160 | -
MNXR3044_i: L-Homoserine:NAD+ oxidoreductase | H(+) + NADH(2-) + L-aspartate 4-semialdehyde ⇌ L-homoserine zwitterion + NAD(+) | intracellular | 1.1.1.3 | C695_04220 | -
MNXR3045_i: L-homoserine:NADP+ oxidoreductase | H(+) + L-aspartate 4-semialdehyde + NADPH ⇌ L-homoserine zwitterion + NADP(+) | intracellular | 1.1.1.3 | C695_04220 | -
MNXR1556_i: 2,3,4,5-Tetrahydrodipicolinate:NADP+ oxidoreductase | H(+) + NADPH + (S)-2,3-dihydrodipicolinate ⇌ (S)-2,3,4,5-tetrahydrodipicolinate(2-) + NADP(+) | intracellular | 1.3.1.26 | C695_02620 | -
MNXR15595_i: 2,3,4,5-Tetrahydrodipicolinate:NAD+ oxidoreductase | H(+) + NADH(2-) + (S)-2,3-dihydrodipicolinate ⇌ (S)-2,3,4,5-tetrahydrodipicolinate(2-) + NAD(+) | intracellular | 1.3.1.26 | C695_02620 | -
MNXR5036_i: Succinyl-CoA:2,3,4,5-tetrahydropyridine-2,6-dicarboxylate N-succinyltransferase | H2O + (S)-2,3,4,5-tetrahydrodipicolinate(2-) + succinyl-CoA(5-) ⇌ CoA + L-2-succinylamino-6-oxoheptanedioate(3-) | intracellular | 2.3.1.117 | C695_03245 | -
MNXR61396_i: L-aspartate-4-semialdehyde hydro-lyase [adding pyruvate and cyclizing; (2S,4S)-4-hydroxy-2,3,4,5-tetrahydrodipicolinate-forming] | pyruvate + L-aspartate 4-semialdehyde ⇌ H(+) + H2O + (4S)-4-hydroxy-2,3,4,5-tetrahydro-(2S)-dipicolinate | intracellular | 4.3.3.-, 4.3.3.7 | C695_05250 | -
MNXR5251_i: UDP-N-acetylmuramoyl-L-alanyl-D-glutamyl-meso-2,6-diaminoheptanedioate:D-alanyl-D-alanine ligase(ADP-forming) | H(+) + UDP-N-acetylmuramoyl-L-alanyl-D-glutamyl-6-carboxy-L-lysyl-D-alanyl-D-alanine + ADP + phosphate ⇌ UDP-N-acetylmuramoyl-L-alanyl-D-gamma-glutamyl-meso-2,6-diaminoheptanedioate(4-) + ATP + D-alanyl-D-alanine | intracellular | 6.3.2.10, 6.3.2.15 | C695_03805 | -
MNXR5186_i: UDP-N-acetylmuramoyl-L-alanyl-D-glutamate:(L)-meso-2,6-diaminoheptanedioate gamma-ligase (ADP-forming) | H(+) + UDP-N-acetylmuramoyl-L-alanyl-D-gamma-glutamyl-meso-2,6-diaminoheptanedioate(4-) + ADP + phosphate ⇌ ATP + meso-2,6-diaminopimelic acid dizwitterion + UDP-N-acetylmuramoyl-L-alanyl-D-glutamate(4-) | intracellular | 6.3.2.13 | C695_07760 | -
MNXR1432_i: LL-2,6-Diaminoheptanedioate 2-epimerase | (2S,6S)-2,6-diaminopimelic acid dizwitterion ⇌ meso-2,6-diaminopimelic acid dizwitterion | intracellular | 5.1.1.7 | C695_02925 | -
MNXR1430_i: meso-2,6-diaminoheptanedioate carboxy-lyase (L-lysine-forming) | H(+) + meso-2,6-diaminopimelic acid dizwitterion ⇌ CO(2) + L-lysinium(1+) | intracellular | 4.1.1.20 | C695_01460 | -
MNXR4792_i: N-Succinyl-LL-2,6-diaminoheptanedioate amidohydrolase | succinate(2-) + (2S,6S)-2,6-diaminopimelic acid dizwitterion ⇌ N-(3-carboxylatopropionyl)-LL-2,6-diaminopimelate(2-) + H2O | intracellular | 3.5.1.18 | C695_01065 | -

Genes: C695_06355, C695_06160, C695_04220, C695_03805, C695_05250, C695_02620, C695_03245, C695_01065, C695_02925, C695_01460, C695_07760